Parabacteroides merdae ATCC 43184 (cgj-tang/MAMBO_MCMC_run), a genome-scale metabolic model of Parabacteroides merdae ATCC 43184: subsystems with one or two reactions
The model file names no subsystems; reactions are grouped by the subsystem or pathway that their identifiers have in BiGG, VMH, KEGG or MetaCyc, so a group may be only a fragment of its pathway.

Aminobenzoate degradation
- 4-nitrophenyl phosphate(2-) + H2O → H+ + phosphate + 4-Hydroxynitrobenzene, p-Nitrophenol in the cytosol. 4-Nitrophenyl phosphate phosphohydrolase (EC 3.1.3.1, 3.1.3.2, 3.1.3.41), encoded by 0000000.0.peg.1237 or 0000000.0.peg.191 or 0000000.0.peg.2083.

Energy Production and Conversion
- H+ + pyruvate + Thiamine diphosphate → CO2 + Hydroxy ethyl Thiamin diphosphate in the cytosol. pyruvatethiamin diphosphate acetaldehydetransferase (EC 2.2.1.6), encoded by 411477.4.peg.704 and 411477.4.peg.705.

UREA CYCLE
- N(2)-acetyl-L-ornithine + H2O ⇌ acetate + Ornithine in the cytosol. Acetylornithine deacetylase, reversible (EC 3.5.1.14, 3.5.1.16), encoded by 0000000.0.peg.209.

Butanoate metabolism
- (R)-Acetoin + CoA + NAD+ ⇌ acetaldehyde + Acetyl-CoA + H+ + NADH in the cytosol. acetoin dehydrogenase complex (EC 2.3.1.190), encoded by 0000000.0.peg.1964 and 0000000.0.peg.1966 and 0000000.0.peg.1967.

Selenoamino acid metabolism
- Adenylylselenate + ATP → 3'-Phosphoadenylylselenate + ADP + H+ in the cytosol. adenylyl-selenate kinase (EC 2.7.1.25), encoded by 411477.4.peg.2014.

Phosphonate and phosphinate metabolism
- 2-Aminoethylphosphonate + pyruvate → L-alanine + Phosphonoacetaldehyde in the cytosol. 2 aminoethylphosphonate pyruvate transaminase (EC 2.6.1.37), encoded by 0000000.0.peg.2734.

Aminosugars metabolism
- N,N-diacetylchitobiose + H2O ⇌ 2 N-acetyl-D-glucosamine in the cytosol. Hexosaminidase (EC 3.2.1.52), encoded by 0000000.0.peg.1720 or (0000000.0.peg.1922 and 0000000.0.peg.433) or 0000000.0.peg.248 or 0000000.0.peg.2721 or 0000000.0.peg.288 or (0000000.0.peg.2961 and 0000000.0.peg.370) or 0000000.0.peg.401 or 0000000.0.peg.862.
- UDP-N-acetyl-alpha-D-glucosamine(2-) ⇌ UDP-N-acetyl-D-galactosamine(2-) in the cytosol. UDP-N-acetylglucosamine 4-epimerase (EC 5.1.3.7), encoded by 0000000.0.peg.3366.

Redox Metabolism
- formaldehyde + H2O + NAD+ → Formate + 2 H+ + NADH in the cytosol. aldehyde dehydrogenase (formaldehyde, NAD) (EC 1.2.1.46), no gene assigned.
- 2 H+ [cytosol] + Menaquinol 8 [cytosol] + 0.5 O2 [cytosol] → H2O [cytosol] + 2 H+ [extracellular] + Menaquinone 8 [cytosol]. cytochrome oxidase bd (menaquinol-8: 2 protons) (EC 1.10.3.12), encoded by 0000000.0.peg.118 or (0000000.0.peg.465 and 0000000.0.peg.466).

Phenylalanine, tyrosine and tryptophan biosynthesis
- chorismate + Ammonium → anthranilate + H2O + H+ + pyruvate in the cytosol. anthranilate synthase 2 (EC 4.1.3.27), encoded by 411477.4.peg.895 and 411477.4.peg.896.
- N-(5-Phospho-D-ribosyl)anthranilate ⇌ 1-(2-Carboxyphenylamino)-1-deoxy-D-ribulose 5-phosphate in the cytosol. phosphoribosylanthranilate isomerase (EC 5.3.1.24), encoded by 411477.4.peg.899.

Urea cycle/amino group metabolism
- L-argininium(1+) + H2O → Ornithine + Urea in the cytosol. arginase (EC 3.5.3.1), encoded by 0000000.0.peg.11 or 0000000.0.peg.3629.

Respiration
- ADP [cytosol] + 4 H+ [extracellular] + phosphate [cytosol] → ATP [cytosol] + H2O [cytosol] + 3 H+ [cytosol]. ATP synthase (four protons for one ATP) (EC 3.6.3.14), encoded by 0000000.0.peg.33 and 0000000.0.peg.34 and 0000000.0.peg.35 and 0000000.0.peg.36 and 0000000.0.peg.37 and 0000000.0.peg.38 and 0000000.0.peg.40 and 0000000.0.peg.41.

Nitrogen metabolism
- Carbamate + 2 H+ ⇌ CO2 + Ammonium in the cytosol. carbamate hydro-lyase (EC 4.2.1.104), no gene assigned.
- CO2 + H2O ⇌ H+ + Bicarbonate in the cytosol. carboxylic acid dissociation (EC 4.2.1.1), encoded by 0000000.0.peg.2477.

Alternate Carbon and Nitrogen source, Amines and Polyamines Metabolism
- Choline sulfate + H2O → Choline + H+ + sulfate in the cytosol. Choline sulfate sulfohydrolase (EC 3.1.6.6), encoded by 0000000.0.peg.1661 or 0000000.0.peg.3499.

Pyrimidine metabolism
- dCMP + H2O + H+ ⇌ dUMP + Ammonium in the cytosol. dCMP deaminase (EC 3.5.4.12), encoded by 0000000.0.peg.1268.
- ITP(3-) + Uridine → H+ + IDP(3-) + UMP in the cytosol. Uridine kinase (ITP:Uridine) (EC 3.2.1.18), encoded by 0000000.0.peg.224.

Glyoxylate and dicarboxylate metabolism
- 4-hydroxy-2-oxoglutarate(2-) ⇌ glyoxylate + pyruvate in the cytosol. 2-dehydro-3-deoxy-phosphogluconate aldolase (EC 4.1.2.14), encoded by 0000000.0.peg.164.
- glycolaldehyde + H2O + NAD+ ⇌ glycolate + 2 H+ + NADH in the cytosol. Glycolaldehyde dehydrogenase (EC 1.2.1.21), encoded by 0000000.0.peg.3623.

Glycerolipid metabolism
- ATP + glycerone → ADP + Dihydroxyacetone phosphate + H+ in the cytosol. dihydroxyacetone kinase (EC 2.7.1.29), encoded by 0000000.0.peg.2063 and 0000000.0.peg.2064.

Folate biosynthesis
- Dihydroneopterin → 2-Amino-4-hydroxy-6-hydroxymethyl-7,8-dihydropteridine + glycolaldehyde in the cytosol. dihydroneopterin aldolase (EC 4.1.2.25), encoded by 0000000.0.peg.1524.
- 2-Amino-4-hydroxy-6-hydroxymethyl-7,8-dihydropteridine + 4-Aminobenzoate → Dihydropteroate + H2O in the cytosol. dihydropteroate synthase (EC 2.5.1.15), encoded by 0000000.0.peg.557.

Riboflavin metabolism
- GTP + 3 H2O → 2,5-Diamino-6-hydroxy-4-(5-phosphoribosylamino)-pyrimidine + Formate + 2 H+ + Diphosphate in the cytosol. GTP cyclohydrolase II (EC 3.5.4.25), encoded by 0000000.0.peg.1762.
- 2,5-Diamino-6-hydroxy-4-(5-phosphoribosylamino)-pyrimidine + H2O + H+ → 5-Amino-6-(5-phosphoribosylamino)uracil + Ammonium in the cytosol. diaminohydroxyphosphoribosylaminopyrimidine deaminase (EC 3.5.4.26), encoded by 0000000.0.peg.1633.

Fatty Acid Degradation
- ATP + CoA + tetradecanoate (n-C14:0) ⇌ AMP + Diphosphate + Tetradecanoyl-CoA (n-C14:0CoA) in the cytosol. fatty-acid--CoA ligase (tetradecanoate) (EC 6.2.1.3), encoded by 0000000.0.peg.1516 or 0000000.0.peg.1929 or 0000000.0.peg.2563 or 0000000.0.peg.955 or 0000000.0.peg.993.

Teichoic acid biosynthesis
- CTP + Glycerol 3-phosphate + H+ → CDPglycerol + Diphosphate in the cytosol. glycerol-3-phosphate cytidylyltransferase (EC 2.7.7.39), encoded by 0000000.0.peg.1250.

Purine synthesis
- ATP + Glycine + 5-Phospho-beta-D-ribosylamine → ADP + N1-(5-Phospho-D-ribosyl)glycinamide + H+ + phosphate in the cytosol. phosphoribosylglycinamide synthetase (EC 6.3.4.13), encoded by 411477.4.peg.2683.
- 10-Formyltetrahydrofolate + N1-(5-Phospho-D-ribosyl)glycinamide → N2-Formyl-N1-(5-phospho-D-ribosyl)glycinamide + H+ + 5,6,7,8-Tetrahydrofolate in the cytosol. phosphoribosylglycinamide formyltransferase, irreversible (EC 2.1.2.2), encoded by 411477.4.peg.1575 or 411477.4.peg.2742.

Glycine, serine and threonine metabolism
- Glycine + H+ + Lipoylprotein → S-Aminomethyldihydrolipoylprotein + CO2 in the cytosol. glycine-cleavage complex (EC 1.4.4.2), encoded by 0000000.0.peg.3432.

One carbon pool by folate
- S-Aminomethyldihydrolipoylprotein + 5,6,7,8-Tetrahydrofolate → Dihydrolipolprotein + 5,10-Methylenetetrahydrofolate + Ammonium in the cytosol. glycine cleavage complex (EC 2.1.2.10), encoded by 0000000.0.peg.229 and 0000000.0.peg.2809.

Peptidoglycan biosynthesis
- ATP + Ammonium + Undecaprenyl-diphospho-N-acetylmuramoyl-(N-acetylglucosamine)-L-ala-D-glu-meso-2,6-diaminopimeloyl-D-ala-D-ala → ADP + H+ + phosphate + Undecaprenyl-diphospho-N-acetylmuramoyl-(N-acetylglucosamine)-L-alanyl-D-glutaminyl-meso-2,6-diaminopimeloyl-D-alanyl-D-alanine in the cytosol. glutamine synthetase (uaagmda) (EC 6.3.1.2), encoded by 0000000.0.peg.3115.

Glyoxylate Metabolism
- glyoxylate + H+ + NADH → glycolate + NAD+ in the cytosol. Glycolate dehydrogenase (NAD) (EC 1.1.1.26), encoded by 0000000.0.peg.1022 or 0000000.0.peg.293.
- glyoxylate + H+ + NADPH → glycolate + NADP+ in the cytosol. Glycolate dehydrogenase (NADP) (EC 1.1.1.79), encoded by 0000000.0.peg.1022 or 0000000.0.peg.293.

Alternate Carbon and Nitrogen source, Dipeptide Metabolism
- Glycylphenylalanine + H2O ⇌ Glycine + L-phenylalanine in the cytosol. hydrolysis of glycylphenylalanine (EC 3.4.11.2, 3.4.13), encoded by 0000000.0.peg.1080 or 0000000.0.peg.1489 or 0000000.0.peg.1862 or 0000000.0.peg.539 or 0000000.0.peg.667.

Purine metabolism
- Guanosine + H2O → Guanine + D-ribose in the cytosol. Guanosine ribohydrolase (EC 3.2.2.1), encoded by 0000000.0.peg.2346.
- ATP + IDP(3-) ⇌ ADP + ITP(3-) in the cytosol. nucleoside-diphosphate kinase (ATP:IDP) (EC 2.7.4.6), no gene assigned.

Amino acids and related molecules
- 2-Oxoglutarate + L-Histidinol phosphate ⇌ L-glutamate(1-) + 3-(Imidazol-4-yl)-2-oxopropyl phosphate in the cytosol. Histidinol-phosphate aminotransferase (EC 2.6.1.9), encoded by 411477.4.peg.1332 or 411477.4.peg.1865.

Central Metabolism
- myo-inositol + NAD+ → 2-Inosose + H+ + NADH in the cytosol. inositol 2 dehydrogenase (EC 1.1.1.18), encoded by 0000000.0.peg.2381 or 0000000.0.peg.468.
- ATP + phosphate + pyruvate → AMP + H+ + Phosphoenolpyruvate + Diphosphate in the cytosol. Pyruvate,phosphate dikinase. (EC 2.7.9.1), encoded by 0000000.0.peg.3609.

Channel-type facilitator
- H+ [extracellular] + potassium [cytosol] ⇌ H+ [cytosol] + potassium [extracellular]. potassium proton antiporter, encoded by (0000000.0.peg.2983 and 0000000.0.peg.2984) or (0000000.0.peg.832 and 0000000.0.peg.833).

Phenylalanine metabolism
- L-Arogenate + Oxaloacetate ⇌ L-aspartate(1-) + Prephenate in the cytosol. L-arogenate:2-oxoglutarate aminotransferase (EC 2.6.1.57), encoded by 411477.4.peg.2220.

Methylglyoxal Metabolism
- Dihydroxyacetone phosphate → methylglyoxal + phosphate in the cytosol. methylglyoxal synthase (EC 4.2.3.3), encoded by 0000000.0.peg.3628 or 0000000.0.peg.713.
- Reduced glutathione + methylglyoxal → (R)-S-lactoylglutathionate(1-) in the cytosol. lactoylglutathione lyase (EC 4.4.1.5), encoded by 0000000.0.peg.1577.

Laminarine Metabolism
- 14 H2O + laminarin (n=30 repeat units, beta -1,3 glc) → 15 Laminaribiose in the extracellular. Laminarinase (extracellular) (EC 3.2.1.6), no gene assigned.

Tyrosine metabolism
- L-Arogenate + NAD+ ⇌ CO2 + NADH + L-tyrosine in the cytosol. Arogenate dehydrogenase (NAD+) (EC 1.3.1.43), encoded by 411477.4.peg.2222.

Anaplerotic Reactions
- (S)-malate(2-) + NADP+ → CO2 + NADPH + pyruvate in the cytosol. malic enzyme (NADP) (EC 1.1.1.40), encoded by 0000000.0.peg.2516.

Propanoate metabolism
- Succinyl-CoA ⇌ (R)-methylmalonyl-CoA(5-) in the cytosol. Methylmalonyl-CoA mutase (EC 5.4.99.2), encoded by 0000000.0.peg.3478 and 0000000.0.peg.3479.

Nucleotides and nucleic acids
- dTTP + NAD+ → dTDP + H+ + NADP+ in the cytosol. NAD kinase (dTTP) (EC 2.7.1.23), encoded by 0000000.0.peg.2842.

Nicotinate and nicotinamide metabolism
- H+ + Nicotinate + 5-Phospho-alpha-D-ribose 1-diphosphate → Nicotinate D-ribonucleotide + Diphosphate in the cytosol. NAPRTase (EC 6.3.4.21), no gene assigned.

ATP-driven transport
- ATP [cytosol] + H2O [cytosol] + Nitrate [extracellular] → ADP [cytosol] + H+ [cytosol] + Nitrate [cytosol] + phosphate [cytosol]. nitrate transport via ABC system, encoded by 0000000.0.peg.1874.
- ATP [cytosol] + H2O [cytosol] + Raffinose [extracellular] → ADP [cytosol] + H+ [cytosol] + phosphate [cytosol] + Raffinose [cytosol]. raffinose transport via ABC system (import), no gene assigned.

Pyrimidine synthesis
- Orotate + 5-Phospho-alpha-D-ribose 1-diphosphate → Orotidine 5'-phosphate + Diphosphate in the cytosol. Orotidine-5'-phosphate pyrophosphate phosphoribosyltransferase (EC 2.4.2.10), encoded by 411477.4.peg.1638.
- dTTP + Uridine → dTDP + H+ + UMP in the cytosol. uridine kinase (dTTP:Uridine) (EC 2.7.1.48), no gene assigned.

aminophosphonate metabolism
- H2O + Phosphonoacetaldehyde → acetaldehyde + phosphate in the cytosol. phosphonoacetaldehyde hydrolase (EC 3.11.1.1), encoded by 0000000.0.peg.2733.

TCA cycle
- ATP + Bicarbonate + pyruvate → ADP + H+ + Oxaloacetate + phosphate in the cytosol. pyruvate carboxylase (EC 6.4.1.1), encoded by 0000000.0.peg.3037 or 0000000.0.peg.880.

Cofactor biosynthesis: Vitamin B12
- H+ + Precorrin 8 → Hydrogenobyrinate in the cytosol. precorrin-8X methylmutase (EC 5.4.1.2), encoded by 0000000.0.peg.2562.

Gluconeogenesis
- H+ + lipoamide + pyruvate → S-Acetyldihydrolipoamide + CO2 in the cytosol. pyruvate dehydrogenase (lipoamide) (EC 1.2.4.1), no gene assigned.
- S-Acetyldihydrolipoamide + CoA ⇌ Acetyl-CoA + dihydrolipoamide in the cytosol. pyruvate dehydrogenase (dihydrolipoamide) reversible (EC 2.3.1.12), encoded by 0000000.0.peg.1966.

Fatty Acid Metabolism
- H2O + phosphatidylethanolamine (dihexadecanoyl, n-C16:0) → 2-Acyl-sn-glycero-3-phosphoethanolamine (n-C16:0) + H+ + Hexadecanoate (n-C16:0) in the cytosol. Phospholipase A1 (phosphatidylethanolamine, n-C16:0) (EC 3.1.1.32), encoded by 0000000.0.peg.1491.

CoA Biosynthesis
- D-4'-Phosphopantothenate + ATP + L-cysteine → N-((R)-4-Phosphopantothenoyl)-L-cysteine + AMP + H+ + Diphosphate in the cytosol. phosphopantothenate-cysteine ligase (EC 3.1.3.4), encoded by 0000000.0.peg.1955.

Heme synthesis
- 3 O2 + 2 Protoporphyrinogen IX → 6 H2O + 2 Protoporphyrin in the cytosol. protoporphyrin hydrolase (EC 1.3.3.4), encoded by 0000000.0.peg.3098.

Raffinose Metabolism
- H2O + Raffinose → D-Fructose + Melibiose in the cytosol. raffinose hydrolyzing enzyme (EC 3.2.1.26), encoded by 0000000.0.peg.80.

LIPOATE METABOLISM
- ATP + Lipoate ⇌ lipoyl-AMP(1-) + Diphosphate in the cytosol. RE1944 (EC 2.3.1.65), encoded by 0000000.0.peg.1965.

Nucleotides
- ATP + H+ + sulfate → 5'-adenylyl sulfate(2-) + Diphosphate in the cytosol. sulfate adenylyltransferase (EC 2.7.7.4), encoded by 0000000.0.peg.2012 and 0000000.0.peg.2013.

ROS Detoxification
- 2 H+ + 2 superoxide → Hydrogen peroxide + O2 in the cytosol. superoxide dismutase (EC 1.15.1.1), encoded by 0000000.0.peg.2533.

Cofactor and Prosthetic Group Metabolism
- Hydrogen peroxide + Reduced thioredoxin → 2 H2O + Oxidized thioredoxin in the cytosol. hydrogen peroxide reductase (thioredoxin) (EC 1.11.1.7), encoded by 0000000.0.peg.1183 or 0000000.0.peg.1770 or 0000000.0.peg.2319 or 0000000.0.peg.2532.

Sulfur metabolism
- H+ + NADPH + Oxidized thioredoxin ⇌ NADP+ + Reduced thioredoxin in the cytosol. Thioredoxin reductase (EC 1.8.1.9), encoded by 0000000.0.peg.3156.

Tryptophan metabolism
- C-(3-Indolyl)-glycerol 3-phosphate ⇌ Glyceraldehyde 3-phosphate + Indole in the cytosol. (1S,2R)-1-C-(indol-3-yl)glycerol 3-phosphate (EC 4.2.1.20), encoded by 411477.4.peg.1448 or (411477.4.peg.894 and 411477.4.peg.900).
- Indole + L-serine ⇌ H2O + L-tryptophan in the cytosol. Tryptophan synthase (indole), reversible (EC 4.2.1.20), encoded by 411477.4.peg.1448 or (411477.4.peg.894 and 411477.4.peg.900).

Ubiquinone Biosynthesis
- 2-Octaprenyl-6-methoxy-1,4-benzoquinone + S-Adenosyl-L-methionine → 2-Octaprenyl-3-methyl-6-methoxy-1,4-benzoquinone + S-Adenosyl-L-homocysteine + H+ in the cytosol. URFGTT (EC 2.1.1.-), encoded by 0000000.0.peg.1176.